One subsystem of SRR9275136.asm1 (Gibbons-Lab/2021_microbiome_course_data), a genome-scale metabolic model of an organism or community that the file does not name: 5 reactions and 3 genes.
The model file names no subsystems; reactions are grouped by the subsystem or pathway that their identifiers have in BiGG, VMH, KEGG or MetaCyc, so a group may be only a fragment of its pathway.

1. Dihydrofolate:NAD+ oxidoreductase, EC 1.5.1.3
   Folate + H+ + Nicotinamide adenine dinucleotide - reduced → 7,8-Dihydrofolate + Nicotinamide adenine dinucleotide  (cytosol)
   Genes: k141_47_135

2. Dihydroneopterin aldolase
   Dihydroneopterin → 2 Amino 4 hydroxy 6 hydroxymethyl 7 8 dihydropteridine + Glycolaldehyde  (cytosol)
   Genes: k141_47_159

3. Dihydropteroate synthase
   2 Amino 4 hydroxy 6 hydroxymethyl 7 8 dihydropteridine + 4-Aminobenzoate → Dihydropteroate + H2O  (cytosol)
   Genes: k141_47_158

4. 5,6,7,8-Tetrahydrofolate:NAD+ oxidoreductase, EC 1.5.1.3
   Folate + 2 H+ + 2 Nicotinamide adenine dinucleotide - reduced → 2 Nicotinamide adenine dinucleotide + 5,6,7,8-Tetrahydrofolate  (cytosol)
   Genes: k141_47_135

5. 5,6,7,8-Tetrahydrofolate:NADP+ oxidoreductase, EC 1.5.1.3
   Folate + 2 H+ + 2 Nicotinamide adenine dinucleotide phosphate - reduced → 2 Nicotinamide adenine dinucleotide phosphate + 5,6,7,8-Tetrahydrofolate  (cytosol)
   Genes: k141_47_135

Genes: k141_47_135, k141_47_159, k141_47_158

Subsystem: Folate biosynthesis